Glycosphingolipid biosynthesis-globo series in an organism or community that the file does not name
Subsystem of workspaceWorkingMsiModel25Aug (franciscozorrilla/Chalmers-iGEM2018), a genome-scale metabolic model of an organism or community that the file does not name. It holds 8 reactions and 12 genes.

1. Alpha-Galactosidase, EC 3.2.1.22, 3.2.1.52
   globotriaosylceramide + H2O → galactose + LacCer pool  (system)
   Genes: HEXB or HEXDC or HEXA or GLA

2. Beta-N-Acetylhexosaminidase, EC 3.2.1.52
   globoside + H2O → globotriaosylceramide + N-acetylgalactosamine  (system)
   Genes: HEXB or HEXDC or HEXA

3. HMR 0809, EC 2.4.1.-
   globoside + UDP-galactose → galactosylgloboside + UDP  (system)

4. Beta-Galactoside Alpha-2, 3-Sialyltransferase, EC 2.4.99.4
   CMP-N-acetylneuraminate + galactosylgloboside → CMP + monosialylgalactosylgloboside  (system)
   Genes: ST3GAL1 or ST3GAL4 or ST3GAL2

5. Alpha-N-Acetylneuraminate Alpha-2, 8-Sialyltransferase, EC 2.4.99.8
   monosialylgalactosylgloboside + UDP-N-acetyl-D-galactosamine → UDP + V3(NeuAc)2-Gb5Cer  (system)
   Genes: ST8SIA1

6. HMR_0813, EC 2.4.1.69
   galactosylgloboside + GDP-L-fucose → GDP + globo-H  (system)
   Genes: FUT1 or FUT2

7. Globoside Alpha-N-Acetylgalactosaminyltransferase, EC 2.4.1.88
   globoside + UDP-N-acetyl-D-galactosamine → IV3GalNAca-Gb4Cer + UDP  (system)
   Genes: GBGT1

8. Alpha-N-Acetylgalactosaminidase, EC 3.2.1.49
   H2O + IV3GalNAca-Gb4Cer → globoside + N-acetylgalactosamine  (system)
   Genes: NAGA

Genes: HEXB, HEXDC, HEXA, GLA, GBGT1, NAGA, ST3GAL1, ST3GAL4, ST3GAL2, FUT1, FUT2, ST8SIA1